glutaminyl-tRNAgln biosynthesis via transamidation in an organism or community that the file does not name
Subsystem of metaCycRxns (SysBioChalmers/RAVEN), a genome-scale metabolic model of an organism or community that the file does not name. It holds 4 reactions.

- L-Glutamine + H2O -> NH3 + L-Glutamate. L-Glutamine amidohydrolase (EC 3.5.1.38, 3.5.1.2), no gene assigned.
- ATP + GLN-tRNAs + L-Glutamate -> AMP + L-glutamyl-tRNAGln + PPi. RXN-9386 (EC 6.1.1.24), no gene assigned.
- ATP + L-glutamyl-tRNAGln -> Glu-tRNA(Gln) + ADP. RXN-20082, no gene assigned.
- Glu-tRNA(Gln) + NH3 -> Charged-GLN-tRNAs + H+ + Phosphate. RXN-20083, no gene assigned.